Alternate Carbon, Levulinate Metabolism in an organism or community that the file does not name
Subsystem of SRR9220382.asm1 (Gibbons-Lab/2021_microbiome_course_data), a genome-scale metabolic model of an organism or community that the file does not name. It holds 7 reactions and 1 gene.
The model file names no subsystems; reactions are grouped by the subsystem or pathway that their identifiers have in BiGG, VMH, KEGG or MetaCyc, so a group may be only a fragment of its pathway.

1. Levulinate CoA ligase
   4 Oxopentanoate + ATP + CoA -> 4 Oxopentanoyl CoA + AMP + Diphosphate  (cytosol)

2. 4 Oxopentanoyl CoA 4 dehydrogenase (NAD)
   4 Oxopentanoyl CoA + H+ + NADH -> 4 Hydroxypentanoyl CoA + NAD+  (cytosol)
   Genes: k141_19_182

3. 4 Hydroxypentanoyl CoA kinase
   4 Hydroxypentanoyl CoA + ATP -> 4 Phosphooxypentanoyl CoA + ADP + H+  (cytosol)

4. 4 (Phosphooxy pentanoyl CoA mutase
   4 Phosphooxypentanoyl CoA -> 3 Pentenoyl CoA + Phosphate  (cytosol)

5. 4 (Phosphooxy pentanoyl CoA mutase
   3 Pentenoyl CoA <-> 2 Pentenoyl CoA  (cytosol)

6. 4 (Phosphooxy pentanoyl CoA mutase
   2 Pentenoyl CoA + H2O -> 3-Hydroxypentoyl-CoA  (cytosol)

7. 4 Oxopentanoyl CoA 4 dehydrogenase (NADP)
   4 Oxopentanoyl CoA + H+ + NADPH -> 4 Hydroxypentanoyl CoA + NADP+  (cytosol)
   Genes: k141_19_182